MetaCyc:GDP-mannose biosynthesis in an organism or community that the file does not name
Subsystem of Model Exported from COBRA Toolbox (emilpaulitz/PCM), a genome-scale metabolic model of an organism or community that the file does not name. It holds 7 reactions and 1 gene.

1. D-mannose-6-phosphate aldose-ketose-isomerase (R00772), EC 5.3.1.8
   2 H+, proton + D-Mannose 6-phosphate + 0.447846 prot_standard → D-Fructose 6-phosphate  (chloroplast)
   Note: Evidence and GPR from Uniprot or BRENDA

2. D-mannose-6-phosphate aldose-ketose-isomerase (reversible) (R00772_REV), EC 5.3.1.8
   D-Fructose 6-phosphate + 0.447846 prot_standard → 2 H+, proton + D-Mannose 6-phosphate  (chloroplast)
   Note: Evidence and GPR from Uniprot or BRENDA

3. GTP:alpha-D-mannose-1-phosphate guanylyltransferase (R00885), EC 2.7.7.13
   H+, proton + D-Mannose 1-phosphate + Guanosine triphosphate + 0.447846 prot_standard → Diphosphate, Pyrophosphate + GDP-mannose  (chloroplast)
   Note: Imported from aragem model, gpr from Uniprot

4. D-mannose 6-phosphate 1,6-phosphomutase (R01818), EC 5.4.2.8
   2 H+, proton + D-Mannose 6-phosphate + 0.447846 prot_standard → D-Mannose 1-phosphate  (chloroplast)
   Note: Evidence and GPR from Uniprot or BRENDA

5. D-mannose 6-phosphate 1,6-phosphomutase (reversible) (R01818_REV), EC 5.4.2.8
   D-Mannose 1-phosphate + 0.447846 prot_standard → 2 H+, proton + D-Mannose 6-phosphate  (chloroplast)
   Note: Evidence and GPR from Uniprot or BRENDA

6. alpha-D-Glucose 6-phosphate ketol-isomerase (reversible) (R02740_REV), EC 5.3.1.9
   D-Fructose 6-phosphate + 0.0239154 prot_G01120 → alpha-D-Glucose 6-phosphate  (chloroplast)
   Genes: ATYo_0_4G31890

7. alpha-D-Glucose 6-phosphate ketol-isomerase (R02740), EC 5.3.1.9
   alpha-D-Glucose 6-phosphate + 0.00466817 prot_G01120 → D-Fructose 6-phosphate  (chloroplast)
   Genes: ATYo_0_4G31890